Pyruvate metabolism - Rhodopseudomonas palustris DX-1
KEGG pathway rpx00620
Organism: Rhodopseudomonas palustris DX-1 (Prokaryotes > Bacteria > Alphaproteobacteria > Rhodopseudomonas)
Projected from a reference pathway through KEGG orthologs, so not all of it need apply to this organism.
Class: Metabolism > Carbohydrate metabolism

[Pyruvate oxidation, pyruvate => acetyl-CoA (module M00307, complete in this genome)]
Step 1: Pyruvate + Thiamin diphosphate => 2-(alpha-Hydroxyethyl)thiamine diphosphate. Pyruvate + Thiamin diphosphate <=> 2-(alpha-Hydroxyethyl)thiamine diphosphate + CO2 (R00014, EC 1.2.4.1). Catalysed by pyruvate dehydrogenase E1 component subunit alpha: Rpdx1_2636; pyruvate dehydrogenase E1 component subunit beta: Rpdx1_2637.
Step 2: 2-(alpha-Hydroxyethyl)thiamine diphosphate + Enzyme N6-(lipoyl)lysine <=> [Dihydrolipoyllysine-residue acetyltransferase] S-acetyldihydrolipoyllysine + Thiamin diphosphate (R03270, EC 1.2.4.1). Catalysed by pyruvate dehydrogenase E1 component subunit alpha: Rpdx1_2636; pyruvate dehydrogenase E1 component subunit beta: Rpdx1_2637.
Step 3: [Dihydrolipoyllysine-residue acetyltransferase] S-acetyldihydrolipoyllysine <=> Acetyl-CoA + Enzyme N6-(dihydrolipoyl)lysine. Acetyl-CoA + Enzyme N6-(dihydrolipoyl)lysine <=> CoA + [Dihydrolipoyllysine-residue acetyltransferase] S-acetyldihydrolipoyllysine (R02569, EC 2.3.1.12). Catalysed by pyruvate dehydrogenase E2 component (dihydrolipoyllysine-residue acetyltransferase): Rpdx1_2639.
  Alternative to steps 1-3: Pyruvate => Acetyl-CoA. Pyruvate + CoA + NAD+ <=> Acetyl-CoA + CO2 + NADH + H+ (R00209, EC 1.2.1.104). Catalysed by pyruvate dehydrogenase E1 component subunit alpha: Rpdx1_2636; pyruvate dehydrogenase E1 component subunit beta: Rpdx1_2637; dihydrolipoyl dehydrogenase: Rpdx1_0453, Rpdx1_2640; pyruvate dehydrogenase E2 component (dihydrolipoyllysine-residue acetyltransferase): Rpdx1_2639. Alternatively: 2 Reduced ferredoxin + Acetyl-CoA + CO2 + 2 H+ <=> 2 Oxidized ferredoxin + Pyruvate + CoA (R01196, EC 1.2.7.1, 1.2.7.11). Catalysed by 2-oxoglutarate/2-oxoacid ferredoxin oxidoreductase subunit alpha: Rpdx1_4216; 2-oxoglutarate/2-oxoacid ferredoxin oxidoreductase subunit beta: Rpdx1_4215; pyruvate-ferredoxin/flavodoxin oxidoreductase: Rpdx1_4896. Alternatively: Pyruvate + CoA + Oxidized flavodoxin <=> Acetyl-CoA + CO2 + Reduced flavodoxin (R10866, EC 1.2.8.1). Catalysed by pyruvate-ferredoxin/flavodoxin oxidoreductase: Rpdx1_4896.
Step 4: Enzyme N6-(dihydrolipoyl)lysine <=> Enzyme N6-(lipoyl)lysine. Enzyme N6-(dihydrolipoyl)lysine + NAD+ <=> Enzyme N6-(lipoyl)lysine + NADH + H+ (R07618, EC 1.8.1.4). Catalysed by dihydrolipoyl dehydrogenase: Rpdx1_0453, Rpdx1_2640.

[Phosphate acetyltransferase-acetate kinase pathway, acetyl-CoA => acetate (module M00579, complete in this genome)]
Step 1: Acetyl-CoA <=> Acetyl phosphate. Acetyl-CoA + Orthophosphate <=> CoA + Acetyl phosphate (R00230, EC 2.3.1.8). Catalysed by phosphate acetyltransferase: Rpdx1_4749.
Step 2: Acetyl phosphate <=> Acetate. ATP + Acetate <=> ADP + Acetyl phosphate (R00315, EC 2.7.2.1). Catalysed by acetate kinase: Rpdx1_4748.

[CAM (Crassulacean acid metabolism), dark (module M00168, complete in this genome)]
Step 1: Phosphoenolpyruvate + CO2 => Oxaloacetate. Orthophosphate + Oxaloacetate <=> H2O + Phosphoenolpyruvate + CO2 (R00345, EC 4.1.1.31). Catalysed by phosphoenolpyruvate carboxylase: Rpdx1_3760.
Step 2: Oxaloacetate <=> (S)-Malate. (S)-Malate + NAD+ <=> Oxaloacetate + NADH + H+ (R00342, EC 1.1.1.37). Catalysed by malate dehydrogenase: Rpdx1_0446.

[CAM (Crassulacean acid metabolism), light (module M00169, complete in this genome)]
Step 1: (S)-Malate <=> Pyruvate + CO2. (S)-Malate + NADP+ <=> Pyruvate + CO2 + NADPH + H+ (R00216, EC 1.1.1.40). Catalysed by malate dehydrogenase (oxaloacetate-decarboxylating)(NADP+): Rpdx1_2385.
Step 2: Pyruvate <=> Phosphoenolpyruvate. ATP + Pyruvate + Orthophosphate <=> AMP + Phosphoenolpyruvate + Diphosphate (R00206, EC 2.7.9.1). Catalysed by pyruvate, orthophosphate dikinase: Rpdx1_1216.

[Further reactions]
  Phosphoenolpyruvate => Pyruvate. ATP + Pyruvate <=> ADP + Phosphoenolpyruvate (R00200, EC 2.7.1.40). Catalysed by pyruvate kinase: Rpdx1_4405, Rpdx1_3239.
  Acetyl phosphate => Acetate. Acetyl phosphate + H2O <=> Acetate + Orthophosphate (R00317, EC 3.6.1.7). Catalysed by acylphosphatase: Rpdx1_2254.
  Acetate <=> Acetyl adenylate. ATP + Acetate <=> Diphosphate + Acetyl adenylate (R00316, EC 6.2.1.1). Catalysed by acetyl-CoA synthetase: Rpdx1_0426, Rpdx1_1931, Rpdx1_3603.
  Acetyl adenylate <=> Acetyl-CoA. Acetyl adenylate + CoA <=> AMP + Acetyl-CoA (R00236, EC 6.2.1.1). Catalysed by acetyl-CoA synthetase: Rpdx1_0426, Rpdx1_1931, Rpdx1_3603.
  Acetyl-CoA => Acetoacetyl-CoA. 2 Acetyl-CoA <=> CoA + Acetoacetyl-CoA (R00238, EC 2.3.1.16, 2.3.1.9). Catalysed by acetyl-CoA C-acetyltransferase: Rpdx1_3601, Rpdx1_0561, Rpdx1_1908, Rpdx1_1635, Rpdx1_2237, Rpdx1_3775, Rpdx1_3821, Rpdx1_4564, Rpdx1_0977.
  Acetyl-CoA => (R)-2-Hydroxybutane-1,2,4-tricarboxylate. Acetyl-CoA + H2O + 2-Oxoglutarate <=> (R)-2-Hydroxybutane-1,2,4-tricarboxylate + CoA (R00271, EC 2.3.3.14). Catalysed by homocitrate synthase NifV: Rpdx1_4785.
  Acetyl-CoA => (S)-Malate. (S)-Malate + CoA <=> Acetyl-CoA + H2O + Glyoxylate (R00472, EC 2.3.3.9). Catalysed by malate synthase: Rpdx1_4436.
  Oxaloacetate => Pyruvate. Oxaloacetate <=> Pyruvate + CO2 (R00217, EC 4.1.1.112). Catalysed by oxaloacetate decarboxylase: Rpdx1_2253.
  Acetyl-CoA => Malonyl-CoA. ATP + Acetyl-CoA + HCO3- <=> ADP + Orthophosphate + Malonyl-CoA (R00742, EC 6.4.1.2). Catalysed by acetyl-CoA carboxylase, biotin carboxylase subunit: Rpdx1_3074; acetyl-CoA carboxylase carboxyl transferase subunit alpha: Rpdx1_0539; acetyl-CoA carboxylase carboxyl transferase subunit beta: Rpdx1_0073; acetyl-CoA carboxylase biotin carboxyl carrier protein: Rpdx1_3073.
  Acetyl-CoA => alpha-Isopropylmalate. alpha-Isopropylmalate + CoA <=> Acetyl-CoA + 3-Methyl-2-oxobutanoic acid + H2O (R01213, EC 2.3.3.13). Catalysed by 2-isopropylmalate synthase: Rpdx1_3463, Rpdx1_3509.
  (R)-Lactate => Pyruvate. (R)-Lactate + 2 Ferricytochrome c <=> Pyruvate + 2 Ferrocytochrome c + 2 H+ (R00197, EC 1.1.2.4). Catalysed by D-lactate dehydrogenase (cytochrome): Rpdx1_1853.
  Oxaloacetate <=> Phosphoenolpyruvate. ATP + Oxaloacetate <=> ADP + Phosphoenolpyruvate + CO2 (R00341, EC 4.1.1.49). Catalysed by phosphoenolpyruvate carboxykinase (ATP): Rpdx1_0266.
  Phosphoenolpyruvate => Pyruvate. Nucleoside triphosphate + Pyruvate <=> NDP + Phosphoenolpyruvate (R02320, EC 2.7.1.40). Catalysed by pyruvate kinase: Rpdx1_4405, Rpdx1_3239.
  (S)-Malate <=> Fumarate. (S)-Malate <=> Fumarate + H2O (R01082, EC 4.2.1.2). Catalysed by fumarate hydratase, class I: Rpdx1_1476; fumarate hydratase, class II: Rpdx1_1857.
  (S)-Lactate => Pyruvate. (S)-Lactate + 2 Ferricytochrome c <=> Pyruvate + 2 Ferrocytochrome c + 2 H+ (R00196, EC 1.1.2.3). Catalysed by L-lactate dehydrogenase (cytochrome): Rpdx1_4535.
  Acetaldehyde <=> Acetate. Acetaldehyde + NAD+ + H2O <=> Acetate + NADH + H+ (R00710, EC 1.2.1.3). Catalysed by aldehyde dehydrogenase (NAD+): Rpdx1_3373.
  Ethanol <=> Acetaldehyde. Ethanol + NAD+ <=> Acetaldehyde + NADH + H+ (R00754, EC 1.1.1.1). Catalysed by S-(hydroxymethyl)glutathione dehydrogenase / alcohol dehydrogenase: Rpdx1_3551, Rpdx1_1429; alcohol dehydrogenase, propanol-preferring: Rpdx1_0211, Rpdx1_1695, Rpdx1_2360.
  (R)-S-Lactoylglutathione => (R)-Lactate. (R)-S-Lactoylglutathione + H2O <=> Glutathione + (R)-Lactate (R01736, EC 3.1.2.6). Catalysed by hydroxyacylglutathione hydrolase: Rpdx1_0691, Rpdx1_0649.
  (R)-S-Lactoylglutathione <=> Methylglyoxal. (R)-S-Lactoylglutathione <=> Glutathione + Methylglyoxal (R02530, EC 4.4.1.5). Catalysed by lactoylglutathione lyase: Rpdx1_2996.

[Compounds on the reference map, across all species]
Pyruvate; Acetyl-CoA; Acetate; Oxaloacetate; Succinate; Formate; Thiamin diphosphate; Phosphoenolpyruvate; Malonyl-CoA; Acetaldehyde; Fumarate; (S)-Malate; (S)-Lactate; Acetyl phosphate; (R)-Lactate; Acetoacetyl-CoA; (S)-Lactaldehyde; Ethanol; Methylglyoxal; (R)-Lactaldehyde; (R)-2-Hydroxybutane-1,2,4-tricarboxylate; (R)-2-Ethylmalate; alpha-Isopropylmalate; Acetylenedicarboxylate; (R)-S-Lactoylglutathione; 2-Hydroxyethylenedicarboxylate; 2-(alpha-Hydroxyethyl)thiamine diphosphate; Acetyl adenylate; 2-Propylmalate; Enzyme N6-(lipoyl)lysine; Enzyme N6-(dihydrolipoyl)lysine; [Dihydrolipoyllysine-residue acetyltransferase] S-acetyldihydrolipoyllysine

[Modules complete in this genome]
  Phosphate acetyltransferase-acetate kinase pathway, acetyl-CoA => acetate (M00579)
  CAM (Crassulacean acid metabolism), dark (M00168)
  Pyruvate oxidation, pyruvate => acetyl-CoA (M00307)
  CAM (Crassulacean acid metabolism), light (M00169)

[Related pathways]
  Glycolysis / Gluconeogenesis; Citrate cycle (TCA cycle); Fatty acid biosynthesis; Alanine, aspartate and glutamate metabolism; Glycine, serine and threonine metabolism; Valine, leucine and isoleucine biosynthesis; Lysine biosynthesis; Glyoxylate and dicarboxylate metabolism; Propanoate metabolism; Butanoate metabolism; Nicotinate and nicotinamide metabolism
